One subsystem of Stanieria-Cyanosphaera (paromita98/RECONSTRUCTION-OF-GENOME-SCALE-METABOLIC-MODEL), a genome-scale metabolic model of Stanieria cyanosphaera: 9 reactions.

reaction | equation | compartment | EC | gene rule | PMID
L-Arginine amidinohydrolase | H2O + L-Arginine → Urea + Ornithine | cytosol | 3.5.3.1 | - | -
L-Ornithine:2-oxo-acid aminotransferase | 2-Oxoglutarate + Ornithine ⇌ L-Glutamate + L-Glutamate5-semialdehyde | cytosol | 2.6.1.13 | - | -
L-glutamate 5-semialdehyde dehydratase (spontaneous) | L-Glutamate5-semialdehyde → H2O + H+ + 1-Pyrroline-5-carboxylate | cytosol | - | - | -
L-Proline:NAD+ 5-oxidoreductase | 2 H+ + NADH + 1-Pyrroline-5-carboxylate → NAD + L-Proline | cytosol | 1.5.1.2 | - | -
proline oxidase | L-Proline + Ubiquinone-8 → H+ + 1-Pyrroline-5-carboxylate + Ubiquinol-8 | cytosol | 1.5.1.2 | - | -
L-Proline:NADP+ 5-oxidoreductase | 2 H+ + NADPH + 1-Pyrroline-5-carboxylate → NADP + L-Proline | cytosol | 1.5.1.2 | - | -
L-ornithine:2-oxoglutarate aminotransferase | 2-Oxoglutarate + Ornithine → H2O + H+ + L-Glutamate + 3,4-Dihydro-2H-Pyrrole-2-carboxylate | cytosol | 2.6.1.13 | - | -
trans-4-Hydroxy-L-proline:NAD+ 5-oxidoreductase | NAD + trans-4-Hydroxy-L-proline → 2 H+ + NADH + 3-Hydroxy-L-1-pyrroline-5-carboxylate | cytosol | 1.5.1.2 | - | -
trans-4-Hydroxy-L-proline:NADP+ 5-oxidoreductase | NADP + trans-4-Hydroxy-L-proline → 2 H+ + NADPH + 3-Hydroxy-L-1-pyrroline-5-carboxylate | cytosol | 1.5.1.2 | - | -

Subsystem: L-arginine degradation VI (arginase 2 pathway)